Terpenoid backbone biosynthesis in an organism or community that the file does not name
Subsystem of YH_bin_27_pep (JianfengLiu1/Biohydrogen_GEMs_iMeta), a genome-scale metabolic model of an organism or community that the file does not name. It holds 3 reactions and 2 genes.
The model file names no subsystems; reactions are grouped by the subsystem or pathway that their identifiers have in BiGG, VMH, KEGG or MetaCyc, so a group may be only a fragment of its pathway.

1. MECDPDH4E
   2-C-methyl-D-erythritol 2,4-cyclodiphosphate + Reduced ferredoxin + H+ <-> Oxidized ferredoxin + 1-hydroxy-2-methyl-2-(E)-butenyl 4-diphosphate + H2O  (cytosol)
   Genes: YH_bin_27_GM002092

2. 1-hydroxy-2-methyl-2-(E)-butenyl 4-diphosphate reductase (dmpp) (DMPPS_syn), EC 1.17.1.2
   1-hydroxy-2-methyl-2-(E)-butenyl 4-diphosphate + H+ + NADPH -> Dimethylallyl diphosphate + H2O + NADP+  (cytosol)
   Genes: YH_bin_27_GM000570
   MetaNetX MNXR97525

3. 1-hydroxy-2-methyl-2-(E)-butenyl 4-diphosphate reductase (ipdp) (IPDPS_syn), EC 1.17.1.2
   1-hydroxy-2-methyl-2-(E)-butenyl 4-diphosphate + H+ + NADPH -> H2O + Isopentenyl diphosphate + NADP+  (cytosol)
   Genes: YH_bin_27_GM000570
   MetaNetX MNXR100810